One subsystem of Lactobacillus crispatus strain VMC5 (Tjmoutinho/Lactobacillus), a genome-scale metabolic model of Lactobacillus crispatus: 6 reactions and 8 genes.
The model file names no subsystems; reactions are grouped by the subsystem or pathway that their identifiers have in BiGG, VMH, KEGG or MetaCyc, so a group may be only a fragment of its pathway.

1. ATP:6-deoxy-L-galactose 1-phosphotransferase, EC 2.7.1.52
   ATP + L-Fucose <-> ADP + H+ + L-Fucose 1-phosphate  (cytosol)
   Genes: 47770_._31_._peg_._2313

2. ATP:D-fructose 1-phosphotransferase, EC 2.7.1.3
   ATP + D-Fructose <-> ADP + H+ + D-fructose-1-phosphate  (cytosol)
   Genes: 47770_._31_._peg_._1384 or 47770_._31_._peg_._855

3. ATP:D-fructose-1-phosphate 6-phosphotransferase, EC 2.7.1.56
   ATP + D-fructose-1-phosphate <-> ADP + H+ + D-fructose-1,6-bisphosphate  (cytosol)
   Genes: 47770_._31_._peg_._2313 or 47770_._31_._peg_._4

4. D-Fructose 1-phosphate D-glyceraldehyde-3-phosphate-lyase, EC 4.1.2.13
   D-fructose-1-phosphate <-> Glycerone-phosphate + D-Glyceraldehyde  (cytosol)
   Genes: 47770_._31_._peg_._2398

5. L-Rhamnulose-1-phosphate lactaldehyde-lyase, EC 4.1.2.19
   L-Rhamnulose 1-phosphate <-> Glycerone-phosphate + L-Lactaldehyde  (cytosol)
   Genes: 47770_._31_._peg_._2226 or 47770_._31_._peg_._233

6. ATP:D-glyceraldehyde 3-phosphotransferase, EC 2.7.1.28
   ATP + D-Glyceraldehyde <-> ADP + H+ + Glyceraldehyde3-phosphate  (cytosol)
   Genes: 47770_._31_._peg_._818

Subsystem: Fructose and mannose metabolism